Valine, leucine and isoleucine biosynthesis in an organism or community that the file does not name
Subsystem of E. lenta ATCC 25559 (complicatedZ/CGP), a genome-scale metabolic model of an organism or community that the file does not name. It holds 11 reactions and 9 genes.
The model file names no subsystems; reactions are grouped by the subsystem or pathway that their identifiers have in BiGG, VMH, KEGG or MetaCyc, so a group may be only a fragment of its pathway.

- H2O + Acetyl-CoA + 3-Methyl-2-oxobutanoate -> CoA + H+ + 2-Isopropylmalate in the cytosol. acetyl-CoA:3-methyl-2-oxobutanoate C-acetyltransferase (thioester-hydrolysing, carboxymethyl-forming) (EC 2.3.3.13, 4.1.3.12), encoded by BGFGDJBK_02850.
- 2-Isopropylmalate <-> H2O + 2-Isopropylmaleate in the cytosol. 2-Isopropylmalate hydro-lyase (EC 4.2.1.33), encoded by BGFGDJBK_00749 or (BGFGDJBK_00749 and BGFGDJBK_00750) or BGFGDJBK_00750.
- 3-Isopropylmalate <-> H2O + 2-Isopropylmaleate in the cytosol. 3-Isopropylmalate hydro-lyase (EC 4.2.1.33), encoded by BGFGDJBK_00749 or (BGFGDJBK_00749 and BGFGDJBK_00750) or BGFGDJBK_00750.
- NADP + 2,3-Dihydroxy-3-methylvalerate <-> NADPH + H+ + (R)-3-Hydroxy-3-methyl-2-oxopentanoate in the cytosol. (R)-2,3-Dihydroxy-3-methylpentanoate:NADP+ oxidoreductase (isomerizing) (EC 1.1.1.86), encoded by BGFGDJBK_02859.
- NAD + 3-Isopropylmalate <-> NADH + H+ + 2-isopropyl-3-oxosuccinate in the cytosol. 3-Isopropylmalate:NAD+ oxidoreductase (EC 1.1.1.85), encoded by BGFGDJBK_00748.
- H+ + 2-isopropyl-3-oxosuccinate -> CO2 + 4MOP in the cytosol. 2-Oxo-4-methyl-3-carboxypentanoate decarboxylation, no gene assigned.
- 2,3-Dihydroxy-3-methylvalerate -> H2O + 3MOP in the cytosol. (R)-2,3-Dihydroxy-3-methylpentanoate hydro-lyase (EC 4.2.1.9), encoded by BGFGDJBK_02862.
- NADH + CO2 + 2-Oxobutyrate <-> NAD + D-erythro-3-Methylmalate in the cytosol. (2R,3S)-3-methylmalate:NAD+ oxidoreductase (EC 1.1.1.85), encoded by BGFGDJBK_00748.
- NADP + 2,3-Dihydroxy-isovalerate <-> NADPH + H+ + 2-Oxo-3-hydroxyisovalerate in the cytosol. (R)-2,3-Dihydroxy-3-methylbutanoate:NADP+ oxidoreductase (isomerizing) (EC 1.1.1.86), encoded by BGFGDJBK_02859.
- H2O + Pyruvate + Acetyl-CoA -> CoA + H+ + D-Citramalate in the cytosol. rxn05109 (EC 2.3.1.182), encoded by BGFGDJBK_01929.
- Pyruvate + H+ + 2-Oxobutyrate -> CO2 + 2-Aceto-2-hydroxybutanoate in the cytosol. pyruvate:2-oxobutanoate acetaldehydetransferase (decarboxylating) (EC 2.2.1.6), encoded by BGFGDJBK_02860 or BGFGDJBK_02861.